Tyrosine, Tryptophan, and Phenylalanine Metabolism in Parageobacillus thermoglucosidasius
Subsystem of Parageobacillus thermoglucosidasius NCIMB 11955 genome-scale model (biosustain/p-thermo), a genome-scale metabolic model of Parageobacillus thermoglucosidasius. It holds 18 reactions and 24 genes.
The model file names no subsystems; reactions are grouped by the subsystem or pathway that their identifiers have in BiGG, VMH, KEGG or MetaCyc, so a group may be only a fragment of its pathway.

1. Phosphoenolpyruvate:D-erythrose-4-phosphate C-(1-carboxyvinyl)transferase (phosphate hydrolysing, 2-carboxy-2-oxoethyl-forming) (DDPA), EC 2.5.1.54
   D-Erythrose + H2O + Phosphoenolpyruvate -> 2-Dehydro-3-deoxy-D-arabino-heptonate7-phosphate + H+ + Orthophosphate  (cytosol)
   Genes: RTMO02398

2. 2-Dehydro-3-deoxy-D-arabino-heptonate 7-phosphate phosphate-lyase (cyclyzing) (DHQS), EC 4.2.3.4
   2-Dehydro-3-deoxy-D-arabino-heptonate7-phosphate -> 3-Dehydroquinate + H+ + Orthophosphate  (cytosol)
   Genes: RTMO04296

3. 3-Dehydroquinate hydro-lyase (DHQTi), EC 4.2.1.10
   3-Dehydroquinate <-> 3-Dehydroshikimate + H2O  (cytosol)
   Genes: RTMO00030

4. Shikimate:NADP+ 3-oxidoreductase (SHK3Dr), EC 1.1.1.25, 1.1.1.282
   NADP+ + Shikimate <-> 3-Dehydroshikimate + H+ + NADPH  (cytosol)
   Genes: RTMO04918

5. ATP:shikimate 3-phosphotransferase (SHKK), EC 2.7.1.71
   ATP + Shikimate -> ADP + Shikimate  (cytosol)
   Genes: RTMO02641

6. Phosphoenolpyruvate:3-phosphoshikimate 5-O-(1-carboxyvinyl)-transferase (PSCVT), EC 2.5.1.19
   Phosphoenolpyruvate + Shikimate <-> 5-O-(1-Carboxyvinyl)-3-phosphoshikimate + H+ + Orthophosphate  (cytosol)
   Genes: RTMO04298

7. 5-O-(1-Carboxyvinyl)-3-phosphoshikimate phosphate-lyase (chorismate-forming) (CHORS), EC 4.2.3.5
   5-O-(1-Carboxyvinyl)-3-phosphoshikimate -> Chorismate + H+ + Orthophosphate  (cytosol)
   Genes: RTMO04295

8. Chorismate pyruvate-lyase (amino-accepting) (ANS), EC 4.1.3.27
   Chorismate + L-Glutamine -> Anthranilate + L-Glutamate + H+ + Pyruvate  (cytosol)
   Genes: RTMO02969 or RTMO03788

9. N-(5-Phospho-D-ribosyl)anthranilate:pyrophosphate phosphoribosyl-transferase (ANPRT), EC 2.4.2.18
   Anthranilate + 5-Phospho-alpha-D-ribose 1-diphosphate -> H+ + Pyrophosphate + N-(5-Phospho-D-ribosyl)anthranilate  (cytosol)
   Genes: RTMO03790

10. L-Phenylalanine:2-oxoglutarate aminotransferase (PHETA1), EC 2.6.1.57, 2.6.1.5, 2.6.1.9, 2.6.1.1
   2-Oxoglutarate + L-Phenylalanine <-> L-Glutamate + Phenylpyruvate  (cytosol)
   Genes: RTMO00246 or RTMO03134 or RTMO04309 or RTMO03795 or RTMO00859 or RTMO03310

11. L-tyrosine:2-oxoglutarate aminotransferase (TYRTA), EC 2.6.1.5, 2.6.1.57
   3-(4-Hydroxyphenyl)pyruvate + L-Glutamate <-> 2-Oxoglutarate + L-Tyrosine  (cytosol)
   Genes: RTMO00246 or RTMO04309 or RTMO03795 or RTMO00859 or RTMO03134 or RTMO03310

12. Chorismate pyruvatemutase (CHORM), EC 5.4.99.5
   Chorismate -> Prephenate  (cytosol)
   Genes: RTMO02398 or RTMO04297 or RTMO00995

13. prephenate hydro-lyase (decarboxylating (PPNDH), EC 4.2.1.91, 4.2.1.51
   H+ + Prephenate -> CO2 + H2O + Phenylpyruvate  (cytosol)
   Genes: RTMO00996

14. Prephenate:NAD+ oxidoreductase(decarboxylating) (PPND), EC 1.3.1.12
   NAD+ + Prephenate -> 3-(4-Hydroxyphenyl)pyruvate + CO2 + NADH  (cytosol)
   Genes: RTMO03797

15. 1-(2-Carboxyphenylamino)-1-deoxy-D-ribulose-5-phosphate carboxy-lyase(cyclizing) (IGPS), EC 4.1.1.48
   1-(2-Carboxyphenylamino)-1'-deoxy-D-ribulose + H+ -> Indoleglycerol + CO2 + H2O  (cytosol)
   Genes: RTMO03791

16. L-serine hydro-lyase [adding 1-C-(indol-3-yl)glycerol 3-phosphate (TRPS1), EC 4.2.1.20
   Indoleglycerol + L-Serine -> Glyceraldehyde 3-phosphate + H2O + L-Tryptophan  (cytosol)
   Genes: RTMO03793 or RTMO03794

17. Tryptophan synthase (indoleglycerol phosphate) (TRPS3), EC 4.1.2.8, 4.2.1.20
   Indoleglycerol -> Glyceraldehyde 3-phosphate + Indole  (cytosol)
   Genes: G_RTMO05983 [RTMO05983]

18. L-serine hydro-lyase (adding indole (TRPS2), EC 4.2.1.122
   Indole + L-Serine -> H2O + L-Tryptophan  (cytosol)
   Genes: RTMO03793 or RTMO03794